Pathway: Metabolic pathways - Salmonella bongori NCTC 12419 (part 1 of 9)
KEGG pathway sbg01100
Organism: Salmonella bongori NCTC 12419 (Prokaryotes > Bacteria > Enterobacteria > Salmonella)
Genes are placed on KEGG's reference pathway by orthology. The organism may not use every step.
Class: Pathway map

[Fatty acid biosynthesis, elongation (module M00083, complete in this genome)]
Step 1: Acetyl-[acyl-carrier protein] + Malonyl-[acyl-carrier protein] <=> Acetoacetyl-[acp]. Acetyl-[acyl-carrier protein] + Malonyl-[acyl-carrier protein] <=> Acetoacetyl-[acp] + CO2 + Acyl-carrier protein (R04355, EC 2.3.1.179, 2.3.1.41). Catalysed by 3-oxoacyl-[acyl-carrier-protein] synthase I: fabB (SBG_2157), SBG_2722; 3-oxoacyl-[acyl-carrier-protein] synthase II: fabF (SBG_1035).
Step 2: Acetoacetyl-[acp] <=> (3R)-3-Hydroxybutanoyl-[acyl-carrier protein]. (3R)-3-Hydroxybutanoyl-[acyl-carrier protein] + NADP+ <=> Acetoacetyl-[acp] + NADPH + H+ (R04533, EC 1.1.1.100). Catalysed by 3-oxoacyl-[acyl-carrier protein] reductase: fabG (SBG_1033).
Step 3: (3R)-3-Hydroxybutanoyl-[acyl-carrier protein] <=> But-2-enoyl-[acyl-carrier protein]. (3R)-3-Hydroxybutanoyl-[acyl-carrier protein] <=> But-2-enoyl-[acyl-carrier protein] + H2O (R04428, EC 4.2.1.59). Catalysed by 3-hydroxyacyl-[acyl-carrier protein] dehydratase / trans-2-decenoyl-[acyl-carrier protein] isomerase: fabA (SBG_0868); 3-hydroxyacyl-[acyl-carrier-protein] dehydratase: fabZ (SBG_0218).
Step 4: But-2-enoyl-[acyl-carrier protein] <=> Butyryl-[acp]. Butyryl-[acp] + NAD+ <=> But-2-enoyl-[acyl-carrier protein] + NADH + H+ (R04429, EC 1.3.1.9). Catalysed by enoyl-[acyl-carrier protein] reductase I: fabI (SBG_1562). Alternatively: Butyryl-[acp] + NADP+ <=> But-2-enoyl-[acyl-carrier protein] + NADPH + H+ (R04430, EC 1.3.1.10). Catalysed by enoyl-[acyl-carrier protein] reductase I: fabI.
Step 5: Butyryl-[acp] + Malonyl-[acyl-carrier protein] <=> 3-Oxohexanoyl-[acp]. Butyryl-[acp] + Malonyl-[acyl-carrier protein] <=> 3-Oxohexanoyl-[acp] + CO2 + Acyl-carrier protein (R04952, EC 2.3.1.179, 2.3.1.41). Catalysed by 3-oxoacyl-[acyl-carrier-protein] synthase I: fabB, SBG_2722; 3-oxoacyl-[acyl-carrier-protein] synthase II: fabF.
Step 6: 3-Oxohexanoyl-[acp] <=> (3R)-3-Hydroxyhexanoyl-[acyl-carrier protein]. (3R)-3-Hydroxyhexanoyl-[acyl-carrier protein] + NADP+ <=> 3-Oxohexanoyl-[acp] + NADPH + H+ (R04953, EC 1.1.1.100). Catalysed by 3-oxoacyl-[acyl-carrier protein] reductase: fabG.
Step 7: (3R)-3-Hydroxyhexanoyl-[acyl-carrier protein] <=> trans-Hex-2-enoyl-[acp]. (3R)-3-Hydroxyhexanoyl-[acyl-carrier protein] <=> trans-Hex-2-enoyl-[acp] + H2O (R04954, EC 4.2.1.59). Catalysed by 3-hydroxyacyl-[acyl-carrier protein] dehydratase / trans-2-decenoyl-[acyl-carrier protein] isomerase: fabA; 3-hydroxyacyl-[acyl-carrier-protein] dehydratase: fabZ.
Step 8: trans-Hex-2-enoyl-[acp] <=> Hexanoyl-[acp]. Hexanoyl-[acp] + NAD+ <=> trans-Hex-2-enoyl-[acp] + NADH + H+ (R04955, EC 1.3.1.9). Catalysed by enoyl-[acyl-carrier protein] reductase I: fabI. Alternatively: Hexanoyl-[acp] + NADP+ <=> trans-Hex-2-enoyl-[acp] + NADPH + H+ (R04956, EC 1.3.1.10). Catalysed by enoyl-[acyl-carrier protein] reductase I: fabI.
Step 9: Hexanoyl-[acp] + Malonyl-[acyl-carrier protein] <=> 3-Oxooctanoyl-[acp]. Hexanoyl-[acp] + Malonyl-[acyl-carrier protein] <=> 3-Oxooctanoyl-[acp] + CO2 + Acyl-carrier protein (R04957, EC 2.3.1.179, 2.3.1.41). Catalysed by 3-oxoacyl-[acyl-carrier-protein] synthase I: fabB, SBG_2722; 3-oxoacyl-[acyl-carrier-protein] synthase II: fabF.
Step 10: 3-Oxooctanoyl-[acp] <=> (3R)-3-Hydroxyoctanoyl-[acyl-carrier protein]. (3R)-3-Hydroxyoctanoyl-[acyl-carrier protein] + NADP+ <=> 3-Oxooctanoyl-[acp] + NADPH + H+ (R04536, EC 1.1.1.100). Catalysed by 3-oxoacyl-[acyl-carrier protein] reductase: fabG.
Step 11: (3R)-3-Hydroxyoctanoyl-[acyl-carrier protein] <=> trans-Oct-2-enoyl-[acp]. (3R)-3-Hydroxyoctanoyl-[acyl-carrier protein] <=> trans-Oct-2-enoyl-[acp] + H2O (R04537, EC 4.2.1.59). Catalysed by 3-hydroxyacyl-[acyl-carrier protein] dehydratase / trans-2-decenoyl-[acyl-carrier protein] isomerase: fabA; 3-hydroxyacyl-[acyl-carrier-protein] dehydratase: fabZ.
Step 12: trans-Oct-2-enoyl-[acp] <=> Octanoyl-[acp]. Octanoyl-[acp] + NAD+ <=> trans-Oct-2-enoyl-[acp] + NADH + H+ (R04958, EC 1.3.1.9). Catalysed by enoyl-[acyl-carrier protein] reductase I: fabI. Alternatively: Octanoyl-[acp] + NADP+ <=> trans-Oct-2-enoyl-[acp] + NADPH + H+ (R04959, EC 1.3.1.10). Catalysed by enoyl-[acyl-carrier protein] reductase I: fabI.
Step 13: Octanoyl-[acp] + Malonyl-[acyl-carrier protein] <=> 3-Oxodecanoyl-[acp]. Octanoyl-[acp] + Malonyl-[acyl-carrier protein] <=> 3-Oxodecanoyl-[acp] + CO2 + Acyl-carrier protein (R04960, EC 2.3.1.179, 2.3.1.41). Catalysed by 3-oxoacyl-[acyl-carrier-protein] synthase I: fabB, SBG_2722; 3-oxoacyl-[acyl-carrier-protein] synthase II: fabF.
Step 14: 3-Oxodecanoyl-[acp] <=> (3R)-3-Hydroxydecanoyl-[acyl-carrier protein]. (3R)-3-Hydroxydecanoyl-[acyl-carrier protein] + NADP+ <=> 3-Oxodecanoyl-[acp] + NADPH (R04534, EC 1.1.1.100). Catalysed by 3-oxoacyl-[acyl-carrier protein] reductase: fabG.
Step 15: (3R)-3-Hydroxydecanoyl-[acyl-carrier protein] <=> trans-Dec-2-enoyl-[acp]. (3R)-3-Hydroxydecanoyl-[acyl-carrier protein] <=> trans-Dec-2-enoyl-[acp] + H2O (R04535, EC 4.2.1.59). Catalysed by 3-hydroxyacyl-[acyl-carrier protein] dehydratase / trans-2-decenoyl-[acyl-carrier protein] isomerase: fabA; 3-hydroxyacyl-[acyl-carrier-protein] dehydratase: fabZ.
Step 16: trans-Dec-2-enoyl-[acp] <=> Decanoyl-[acp]. Decanoyl-[acp] + NAD+ <=> trans-Dec-2-enoyl-[acp] + NADH + H+ (R04961, EC 1.3.1.9). Catalysed by enoyl-[acyl-carrier protein] reductase I: fabI. Alternatively: Decanoyl-[acp] + NADP+ <=> trans-Dec-2-enoyl-[acp] + NADPH + H+ (R04962, EC 1.3.1.10). Catalysed by enoyl-[acyl-carrier protein] reductase I: fabI.
Step 17: Decanoyl-[acp] + Malonyl-[acyl-carrier protein] <=> 3-Oxododecanoyl-[acp]. Decanoyl-[acp] + Malonyl-[acyl-carrier protein] <=> 3-Oxododecanoyl-[acp] + CO2 + Acyl-carrier protein (R04963, EC 2.3.1.179, 2.3.1.41). Catalysed by 3-oxoacyl-[acyl-carrier-protein] synthase I: fabB, SBG_2722; 3-oxoacyl-[acyl-carrier-protein] synthase II: fabF.
Step 18: 3-Oxododecanoyl-[acp] <=> (3R)-3-Hydroxydodecanoyl-[acyl-carrier protein]. (3R)-3-Hydroxydodecanoyl-[acyl-carrier protein] + NADP+ <=> 3-Oxododecanoyl-[acp] + NADPH + H+ (R04964, EC 1.1.1.100). Catalysed by 3-oxoacyl-[acyl-carrier protein] reductase: fabG.
Step 19: (3R)-3-Hydroxydodecanoyl-[acyl-carrier protein] <=> trans-Dodec-2-enoyl-[acp]. (3R)-3-Hydroxydodecanoyl-[acyl-carrier protein] <=> trans-Dodec-2-enoyl-[acp] + H2O (R04965, EC 4.2.1.59). Catalysed by 3-hydroxyacyl-[acyl-carrier protein] dehydratase / trans-2-decenoyl-[acyl-carrier protein] isomerase: fabA; 3-hydroxyacyl-[acyl-carrier-protein] dehydratase: fabZ.
Step 20: trans-Dodec-2-enoyl-[acp] <=> Dodecanoyl-[acyl-carrier protein]. Dodecanoyl-[acyl-carrier protein] + NAD+ <=> trans-Dodec-2-enoyl-[acp] + NADH + H+ (R04724, EC 1.3.1.9). Catalysed by enoyl-[acyl-carrier protein] reductase I: fabI. Alternatively: Dodecanoyl-[acyl-carrier protein] + NADP+ <=> trans-Dodec-2-enoyl-[acp] + NADPH + H+ (R04725, EC 1.3.1.10). Catalysed by enoyl-[acyl-carrier protein] reductase I: fabI.
Step 21: Dodecanoyl-[acyl-carrier protein] + Malonyl-[acyl-carrier protein] <=> 3-Oxotetradecanoyl-[acp]. Dodecanoyl-[acyl-carrier protein] + Malonyl-[acyl-carrier protein] <=> 3-Oxotetradecanoyl-[acp] + CO2 + Acyl-carrier protein (R04726, EC 2.3.1.179, 2.3.1.41). Catalysed by 3-oxoacyl-[acyl-carrier-protein] synthase I: fabB, SBG_2722; 3-oxoacyl-[acyl-carrier-protein] synthase II: fabF.
Step 22: 3-Oxotetradecanoyl-[acp] <=> (3R)-3-Hydroxytetradecanoyl-[acyl-carrier protein]. (3R)-3-Hydroxytetradecanoyl-[acyl-carrier protein] + NADP+ <=> 3-Oxotetradecanoyl-[acp] + NADPH + H+ (R04566, EC 1.1.1.100). Catalysed by 3-oxoacyl-[acyl-carrier protein] reductase: fabG.
Step 23: (3R)-3-Hydroxytetradecanoyl-[acyl-carrier protein] <=> trans-Tetradec-2-enoyl-[acp]. (3R)-3-Hydroxytetradecanoyl-[acyl-carrier protein] <=> trans-Tetradec-2-enoyl-[acp] + H2O (R04568, EC 4.2.1.59). Catalysed by 3-hydroxyacyl-[acyl-carrier protein] dehydratase / trans-2-decenoyl-[acyl-carrier protein] isomerase: fabA; 3-hydroxyacyl-[acyl-carrier-protein] dehydratase: fabZ.
Step 24: trans-Tetradec-2-enoyl-[acp] <=> Tetradecanoyl-[acp]. Tetradecanoyl-[acp] + NAD+ <=> trans-Tetradec-2-enoyl-[acp] + NADH + H+ (R04966, EC 1.3.1.9). Catalysed by enoyl-[acyl-carrier protein] reductase I: fabI. Alternatively: Tetradecanoyl-[acp] + NADP+ <=> trans-Tetradec-2-enoyl-[acp] + NADPH + H+ (R04967, EC 1.3.1.10). Catalysed by enoyl-[acyl-carrier protein] reductase I: fabI.
Step 25: Tetradecanoyl-[acp] + Malonyl-[acyl-carrier protein] <=> 3-Oxohexadecanoyl-[acp]. Tetradecanoyl-[acp] + Malonyl-[acyl-carrier protein] <=> 3-Oxohexadecanoyl-[acp] + CO2 + Acyl-carrier protein (R04968, EC 2.3.1.179, 2.3.1.41). Catalysed by 3-oxoacyl-[acyl-carrier-protein] synthase I: fabB, SBG_2722; 3-oxoacyl-[acyl-carrier-protein] synthase II: fabF.
Step 26: 3-Oxohexadecanoyl-[acp] <=> (3R)-3-Hydroxypalmitoyl-[acyl-carrier protein]. (3R)-3-Hydroxypalmitoyl-[acyl-carrier protein] + NADP+ <=> 3-Oxohexadecanoyl-[acp] + NADPH + H+ (R04543, EC 1.1.1.100). Catalysed by 3-oxoacyl-[acyl-carrier protein] reductase: fabG.
Step 27: (3R)-3-Hydroxypalmitoyl-[acyl-carrier protein] <=> trans-Hexadec-2-enoyl-[acp]. (3R)-3-Hydroxypalmitoyl-[acyl-carrier protein] <=> trans-Hexadec-2-enoyl-[acp] + H2O (R04544, EC 4.2.1.59). Catalysed by 3-hydroxyacyl-[acyl-carrier protein] dehydratase / trans-2-decenoyl-[acyl-carrier protein] isomerase: fabA; 3-hydroxyacyl-[acyl-carrier-protein] dehydratase: fabZ.
Step 28: trans-Hexadec-2-enoyl-[acp] <=> Hexadecanoyl-[acp]. Hexadecanoyl-[acp] + NAD+ <=> trans-Hexadec-2-enoyl-[acp] + NADH + H+ (R04969, EC 1.3.1.9). Catalysed by enoyl-[acyl-carrier protein] reductase I: fabI. Alternatively: Hexadecanoyl-[acp] + NADP+ <=> trans-Hexadec-2-enoyl-[acp] + NADPH + H+ (R04970, EC 1.3.1.10). Catalysed by enoyl-[acyl-carrier protein] reductase I: fabI.

[beta-Oxidation (module M00087, complete in this genome)]
Step 1: Palmitoyl-CoA <=> trans-Hexadec-2-enoyl-CoA. Palmitoyl-CoA + FAD <=> trans-Hexadec-2-enoyl-CoA + FADH2 (R01279, EC 1.3.99.-). Catalysed by acyl-CoA dehydrogenase: SBG_0252.
Step 2: trans-Hexadec-2-enoyl-CoA <=> (S)-3-Hydroxyhexadecanoyl-CoA. (S)-3-Hydroxyhexadecanoyl-CoA <=> trans-Hexadec-2-enoyl-CoA + H2O (R04738, EC 4.2.1.17). Catalysed by 3-hydroxyacyl-CoA dehydrogenase / enoyl-CoA hydratase / 3-hydroxybutyryl-CoA epimerase: SBG_2167; 3-hydroxyacyl-CoA dehydrogenase / enoyl-CoA hydratase / 3-hydroxybutyryl-CoA epimerase / enoyl-CoA isomerase: fadB (SBG_3514).
Step 3: (S)-3-Hydroxyhexadecanoyl-CoA <=> 3-Oxopalmitoyl-CoA. (S)-3-Hydroxyhexadecanoyl-CoA + NAD+ <=> 3-Oxopalmitoyl-CoA + NADH + H+ (R04737, EC 1.1.1.35). Catalysed by 3-hydroxyacyl-CoA dehydrogenase / enoyl-CoA hydratase / 3-hydroxybutyryl-CoA epimerase: SBG_2167; 3-hydroxyacyl-CoA dehydrogenase / enoyl-CoA hydratase / 3-hydroxybutyryl-CoA epimerase / enoyl-CoA isomerase: fadB.
Step 4: 3-Oxopalmitoyl-CoA <=> Tetradecanoyl-CoA + Acetyl-CoA. Tetradecanoyl-CoA + Acetyl-CoA <=> CoA + 3-Oxopalmitoyl-CoA (R03991, EC 2.3.1.16). Catalysed by acetyl-CoA acyltransferase: SBG_2168, fadA (SBG_3513).
Step 5: Tetradecanoyl-CoA <=> trans-Tetradec-2-enoyl-CoA. Tetradecanoyl-CoA + FAD <=> trans-Tetradec-2-enoyl-CoA + FADH2 (R03990, EC 1.3.99.-). Catalysed by acyl-CoA dehydrogenase: SBG_0252.
Step 6: trans-Tetradec-2-enoyl-CoA <=> (S)-3-Hydroxytetradecanoyl-CoA. (S)-3-Hydroxytetradecanoyl-CoA <=> trans-Tetradec-2-enoyl-CoA + H2O (R04740, EC 4.2.1.17). Catalysed by 3-hydroxyacyl-CoA dehydrogenase / enoyl-CoA hydratase / 3-hydroxybutyryl-CoA epimerase: SBG_2167; 3-hydroxyacyl-CoA dehydrogenase / enoyl-CoA hydratase / 3-hydroxybutyryl-CoA epimerase / enoyl-CoA isomerase: fadB.
Step 7: (S)-3-Hydroxytetradecanoyl-CoA <=> 3-Oxotetradecanoyl-CoA. (S)-3-Hydroxytetradecanoyl-CoA + NAD+ <=> 3-Oxotetradecanoyl-CoA + NADH (R04739, EC 1.1.1.35). Catalysed by 3-hydroxyacyl-CoA dehydrogenase / enoyl-CoA hydratase / 3-hydroxybutyryl-CoA epimerase: SBG_2167; 3-hydroxyacyl-CoA dehydrogenase / enoyl-CoA hydratase / 3-hydroxybutyryl-CoA epimerase / enoyl-CoA isomerase: fadB.
Step 8: 3-Oxotetradecanoyl-CoA <=> Lauroyl-CoA + Acetyl-CoA. Lauroyl-CoA + Acetyl-CoA <=> CoA + 3-Oxotetradecanoyl-CoA (R03858, EC 2.3.1.16). Catalysed by acetyl-CoA acyltransferase: SBG_2168, fadA.
Step 9: Lauroyl-CoA <=> 2-trans-Dodecenoyl-CoA. Lauroyl-CoA + FAD <=> 2-trans-Dodecenoyl-CoA + FADH2 (R03857, EC 1.3.99.-). Catalysed by acyl-CoA dehydrogenase: SBG_0252.
Step 10: 2-trans-Dodecenoyl-CoA <=> (S)-3-Hydroxydodecanoyl-CoA. (S)-3-Hydroxydodecanoyl-CoA <=> 2-trans-Dodecenoyl-CoA + H2O (R04170, EC 4.2.1.17). Catalysed by 3-hydroxyacyl-CoA dehydrogenase / enoyl-CoA hydratase / 3-hydroxybutyryl-CoA epimerase: SBG_2167; 3-hydroxyacyl-CoA dehydrogenase / enoyl-CoA hydratase / 3-hydroxybutyryl-CoA epimerase / enoyl-CoA isomerase: fadB.
Step 11: (S)-3-Hydroxydodecanoyl-CoA <=> 3-Oxododecanoyl-CoA. (S)-3-Hydroxydodecanoyl-CoA + NAD+ <=> 3-Oxododecanoyl-CoA + NADH + H+ (R04741, EC 1.1.1.35). Catalysed by 3-hydroxyacyl-CoA dehydrogenase / enoyl-CoA hydratase / 3-hydroxybutyryl-CoA epimerase: SBG_2167; 3-hydroxyacyl-CoA dehydrogenase / enoyl-CoA hydratase / 3-hydroxybutyryl-CoA epimerase / enoyl-CoA isomerase: fadB.
Step 12: 3-Oxododecanoyl-CoA <=> Decanoyl-CoA + Acetyl-CoA. Decanoyl-CoA + Acetyl-CoA <=> CoA + 3-Oxododecanoyl-CoA (R04742, EC 2.3.1.16). Catalysed by acetyl-CoA acyltransferase: SBG_2168, fadA.
Step 13: Decanoyl-CoA <=> trans-Dec-2-enoyl-CoA. Decanoyl-CoA + FAD <=> trans-Dec-2-enoyl-CoA + FADH2 (R04754, EC 1.3.99.-). Catalysed by acyl-CoA dehydrogenase: SBG_0252.
Step 14: trans-Dec-2-enoyl-CoA <=> (S)-Hydroxydecanoyl-CoA. (S)-Hydroxydecanoyl-CoA <=> trans-Dec-2-enoyl-CoA + H2O (R04744, EC 4.2.1.17). Catalysed by 3-hydroxyacyl-CoA dehydrogenase / enoyl-CoA hydratase / 3-hydroxybutyryl-CoA epimerase: SBG_2167; 3-hydroxyacyl-CoA dehydrogenase / enoyl-CoA hydratase / 3-hydroxybutyryl-CoA epimerase / enoyl-CoA isomerase: fadB.
Step 15: (S)-Hydroxydecanoyl-CoA <=> 3-Oxodecanoyl-CoA. Reaction R04743. No gene is listed for this step.
Step 16: 3-Oxodecanoyl-CoA <=> Octanoyl-CoA + Acetyl-CoA. Octanoyl-CoA + Acetyl-CoA <=> CoA + 3-Oxodecanoyl-CoA (R03778, EC 2.3.1.16). Catalysed by acetyl-CoA acyltransferase: SBG_2168, fadA.
Step 17: Octanoyl-CoA <=> trans-Oct-2-enoyl-CoA. Octanoyl-CoA + FAD <=> trans-Oct-2-enoyl-CoA + FADH2 (R03777, EC 1.3.99.-). Catalysed by acyl-CoA dehydrogenase: SBG_0252.
Step 18: trans-Oct-2-enoyl-CoA <=> (S)-3-Hydroxyoctanoyl-CoA. (S)-3-Hydroxyoctanoyl-CoA <=> trans-Oct-2-enoyl-CoA + H2O (R04746, EC 4.2.1.17). Catalysed by 3-hydroxyacyl-CoA dehydrogenase / enoyl-CoA hydratase / 3-hydroxybutyryl-CoA epimerase: SBG_2167; 3-hydroxyacyl-CoA dehydrogenase / enoyl-CoA hydratase / 3-hydroxybutyryl-CoA epimerase / enoyl-CoA isomerase: fadB.
Step 19: (S)-3-Hydroxyoctanoyl-CoA <=> 3-Oxooctanoyl-CoA. (S)-3-Hydroxyoctanoyl-CoA + NAD+ <=> 3-Oxooctanoyl-CoA + NADH + H+ (R04745, EC 1.1.1.35). Catalysed by 3-hydroxyacyl-CoA dehydrogenase / enoyl-CoA hydratase / 3-hydroxybutyryl-CoA epimerase: SBG_2167; 3-hydroxyacyl-CoA dehydrogenase / enoyl-CoA hydratase / 3-hydroxybutyryl-CoA epimerase / enoyl-CoA isomerase: fadB.
Step 20: 3-Oxooctanoyl-CoA <=> Hexanoyl-CoA + Acetyl-CoA. Hexanoyl-CoA + Acetyl-CoA <=> CoA + 3-Oxooctanoyl-CoA (R04747, EC 2.3.1.16). Catalysed by acetyl-CoA acyltransferase: SBG_2168, fadA.
Step 21: Hexanoyl-CoA <=> trans-Hex-2-enoyl-CoA. Hexanoyl-CoA + FAD <=> trans-Hex-2-enoyl-CoA + FADH2 (R04751, EC 1.3.99.-). Catalysed by acyl-CoA dehydrogenase: SBG_0252.
Step 22: trans-Hex-2-enoyl-CoA <=> (S)-Hydroxyhexanoyl-CoA. (S)-Hydroxyhexanoyl-CoA <=> trans-Hex-2-enoyl-CoA + H2O (R04749, EC 4.2.1.17). Catalysed by 3-hydroxyacyl-CoA dehydrogenase / enoyl-CoA hydratase / 3-hydroxybutyryl-CoA epimerase: SBG_2167; 3-hydroxyacyl-CoA dehydrogenase / enoyl-CoA hydratase / 3-hydroxybutyryl-CoA epimerase / enoyl-CoA isomerase: fadB.
Step 23: (S)-Hydroxyhexanoyl-CoA <=> 3-Oxohexanoyl-CoA. (S)-Hydroxyhexanoyl-CoA + NAD+ <=> 3-Oxohexanoyl-CoA + NADH + H+ (R04748, EC 1.1.1.35). Catalysed by 3-hydroxyacyl-CoA dehydrogenase / enoyl-CoA hydratase / 3-hydroxybutyryl-CoA epimerase: SBG_2167; 3-hydroxyacyl-CoA dehydrogenase / enoyl-CoA hydratase / 3-hydroxybutyryl-CoA epimerase / enoyl-CoA isomerase: fadB.
Step 24: 3-Oxohexanoyl-CoA <=> Butanoyl-CoA + Acetyl-CoA. Acetyl-CoA + Butanoyl-CoA <=> CoA + 3-Oxohexanoyl-CoA (R01177, EC 2.3.1.16, 2.3.1.9). Catalysed by acetyl-CoA C-acetyltransferase: yqeF (SBG_2624); acetyl-CoA acyltransferase: SBG_2168, fadA.
Step 25: Butanoyl-CoA <=> Crotonoyl-CoA. Butanoyl-CoA + FAD <=> FADH2 + Crotonoyl-CoA (R01175, EC 1.3.99.-). Catalysed by acyl-CoA dehydrogenase: SBG_0252.
Step 26: Crotonoyl-CoA <=> (S)-3-Hydroxybutanoyl-CoA. (S)-3-Hydroxybutanoyl-CoA <=> Crotonoyl-CoA + H2O (R03026, EC 4.2.1.17). Catalysed by 3-hydroxyacyl-CoA dehydrogenase / enoyl-CoA hydratase / 3-hydroxybutyryl-CoA epimerase: SBG_2167; 3-hydroxyacyl-CoA dehydrogenase / enoyl-CoA hydratase / 3-hydroxybutyryl-CoA epimerase / enoyl-CoA isomerase: fadB.
Step 27: (S)-3-Hydroxybutanoyl-CoA <=> Acetoacetyl-CoA. (S)-3-Hydroxybutanoyl-CoA + NAD+ <=> Acetoacetyl-CoA + NADH + H+ (R01975, EC 1.1.1.35). Catalysed by 3-hydroxyacyl-CoA dehydrogenase / enoyl-CoA hydratase / 3-hydroxybutyryl-CoA epimerase: SBG_2167; 3-hydroxyacyl-CoA dehydrogenase / enoyl-CoA hydratase / 3-hydroxybutyryl-CoA epimerase / enoyl-CoA isomerase: fadB.
Step 28: Acetoacetyl-CoA <=> Acetyl-CoA. 2 Acetyl-CoA <=> CoA + Acetoacetyl-CoA (R00238, EC 2.3.1.16, 2.3.1.9). Catalysed by acetyl-CoA C-acetyltransferase: yqeF; acetyl-CoA acyltransferase: SBG_2168, fadA.

[Tetrahydrofolate biosynthesis, GTP => THF (module M00126, complete in this genome)]
Step 1: GTP <=> Formamidopyrimidine nucleoside triphosphate. GTP + H2O <=> Formamidopyrimidine nucleoside triphosphate (R00428, EC 3.5.4.16). Catalysed by GTP cyclohydrolase IA: folE (SBG_2005).
Step 2: Formamidopyrimidine nucleoside triphosphate <=> 2,5-Diaminopyrimidine nucleoside triphosphate. Formamidopyrimidine nucleoside triphosphate + H2O <=> 2,5-Diaminopyrimidine nucleoside triphosphate + Formate (R05046, EC 3.5.4.16). Catalysed by GTP cyclohydrolase IA: folE.
Step 3: 2,5-Diaminopyrimidine nucleoside triphosphate <=> 2,5-Diamino-6-(5'-triphosphoryl-3',4'-trihydroxy-2'-oxopentyl)-amino-4-oxopyrimidine (R05048, EC 3.5.4.16). Catalysed by GTP cyclohydrolase IA: folE.
Step 4: 2,5-Diamino-6-(5'-triphosphoryl-3',4'-trihydroxy-2'-oxopentyl)-amino-4-oxopyrimidine <=> 7,8-Dihydroneopterin 3'-triphosphate. 7,8-Dihydroneopterin 3'-triphosphate + H2O <=> 2,5-Diamino-6-(5'-triphosphoryl-3',4'-trihydroxy-2'-oxopentyl)-amino-4-oxopyrimidine (R04639, EC 3.5.4.16). Catalysed by GTP cyclohydrolase IA: folE.
Step 5: 7,8-Dihydroneopterin 3'-triphosphate <=> Dihydroneopterin phosphate. 7,8-Dihydroneopterin 3'-triphosphate + H2O <=> Dihydroneopterin phosphate + Diphosphate (R04638, EC 3.6.1.67). Catalysed by dihydroneopterin triphosphate diphosphatase: ntpA (SBG_1735).
Step 6: Dihydroneopterin phosphate <=> 7,8-Dihydroneopterin. Reaction R04621. No gene is listed for this step.
Step 7: 7,8-Dihydroneopterin <=> 6-(Hydroxymethyl)-7,8-dihydropterin. 7,8-Dihydroneopterin <=> Glycolaldehyde + 6-(Hydroxymethyl)-7,8-dihydropterin (R03504, EC 4.1.2.25). Catalysed by 7,8-dihydroneopterin aldolase/epimerase/oxygenase: folB (SBG_2796).
Step 8: 6-(Hydroxymethyl)-7,8-dihydropterin <=> 6-Hydroxymethyl-7,8-dihydropterin diphosphate. ATP + 6-(Hydroxymethyl)-7,8-dihydropterin <=> AMP + 6-Hydroxymethyl-7,8-dihydropterin diphosphate (R03503, EC 2.7.6.3). Catalysed by 2-amino-4-hydroxy-6-hydroxymethyldihydropteridine diphosphokinase: folK (SBG_0180).
Step 9: From the product of step 7: 6-(Hydroxymethyl)-7,8-dihydropterin <=> Dihydropteroate. 6-(Hydroxymethyl)-7,8-dihydropterin + 4-Aminobenzoate <=> Dihydropteroate + H2O (R03066, EC 2.5.1.15). Catalysed by dihydropteroate synthase: folP (SBG_2923).
Step 10: From the product of step 8: 6-Hydroxymethyl-7,8-dihydropterin diphosphate <=> Dihydropteroate. 6-Hydroxymethyl-7,8-dihydropterin diphosphate + 4-Aminobenzoate <=> Diphosphate + Dihydropteroate (R03067, EC 2.5.1.15). Catalysed by dihydropteroate synthase: folP.
Step 11: Dihydropteroate <=> Dihydrofolate. ATP + Dihydropteroate + L-Glutamate <=> ADP + Orthophosphate + Dihydrofolate (R02237, EC 6.3.2.12, 6.3.2.17). Catalysed by dihydrofolate synthase / folylpolyglutamate synthase: folC (SBG_2147).
Step 12: Dihydrofolate <=> Tetrahydrofolate. Tetrahydrofolate + NAD+ <=> Dihydrofolate + NADH + H+ (R00936, EC 1.5.1.3). Catalysed by dihydrofolate reductase: folA (SBG_0075). Alternatively: Tetrahydrofolate + NADP+ <=> Dihydrofolate + NADPH + H+ (R00939, EC 1.5.1.3). Catalysed by dihydrofolate reductase: folA.

[De novo purine biosynthesis, PRPP + glutamine => IMP (module M00048, complete in this genome)]
Step 1: 5-Phospho-alpha-D-ribose 1-diphosphate + L-Glutamine <=> 5-Phosphoribosylamine. 5-Phosphoribosylamine + Diphosphate + L-Glutamate <=> L-Glutamine + 5-Phospho-alpha-D-ribose 1-diphosphate + H2O (R01072, EC 2.4.2.14). Catalysed by amidophosphoribosyltransferase: purF (SBG_2143).
Step 2: 5-Phosphoribosylamine <=> 5'-Phosphoribosylglycinamide. ATP + 5-Phosphoribosylamine + Glycine <=> ADP + Orthophosphate + 5'-Phosphoribosylglycinamide (R04144, EC 6.3.4.13). Catalysed by phosphoribosylamine---glycine ligase: purD (SBG_3649).
Step 3: 5'-Phosphoribosylglycinamide <=> 5'-Phosphoribosyl-N-formylglycinamide. 10-Formyltetrahydrofolate + 5'-Phosphoribosylglycinamide <=> Tetrahydrofolate + 5'-Phosphoribosyl-N-formylglycinamide (R04325, EC 2.1.2.2). Catalysed by phosphoribosylglycinamide formyltransferase 1: purN (SBG_2282). Alternatively: Formate + ATP + 5'-Phosphoribosylglycinamide <=> ADP + Orthophosphate + 5'-Phosphoribosyl-N-formylglycinamide (R06974, EC 6.3.1.21). Catalysed by phosphoribosylglycinamide formyltransferase 2: purT (SBG_1720).
Step 4: 5'-Phosphoribosyl-N-formylglycinamide <=> 2-(Formamido)-N1-(5'-phosphoribosyl)acetamidine. ATP + 5'-Phosphoribosyl-N-formylglycinamide + L-Glutamine + H2O <=> ADP + Orthophosphate + 2-(Formamido)-N1-(5'-phosphoribosyl)acetamidine + L-Glutamate (R04463, EC 6.3.5.3). Catalysed by phosphoribosylformylglycinamidine synthase: purL (SBG_2340).
Step 5: 2-(Formamido)-N1-(5'-phosphoribosyl)acetamidine <=> Aminoimidazole ribotide. ATP + 2-(Formamido)-N1-(5'-phosphoribosyl)acetamidine <=> ADP + Orthophosphate + Aminoimidazole ribotide (R04208, EC 6.3.3.1). Catalysed by phosphoribosylformylglycinamidine cyclo-ligase: purM (SBG_2281).
Step 6: Aminoimidazole ribotide <=> 5-Carboxyamino-1-(5-phospho-D-ribosyl)imidazole. ATP + Aminoimidazole ribotide + HCO3- <=> ADP + Orthophosphate + 5-Carboxyamino-1-(5-phospho-D-ribosyl)imidazole (R07404, EC 6.3.4.18). Catalysed by 5-(carboxyamino)imidazole ribonucleotide synthase: purK (SBG_0454).
Step 7: 5-Carboxyamino-1-(5-phospho-D-ribosyl)imidazole <=> 1-(5-Phospho-D-ribosyl)-5-amino-4-imidazolecarboxylate (R07405, EC 5.4.99.18). Catalysed by 5-(carboxyamino)imidazole ribonucleotide mutase: purE (SBG_0455).
Step 8: 1-(5-Phospho-D-ribosyl)-5-amino-4-imidazolecarboxylate <=> 1-(5'-Phosphoribosyl)-5-amino-4-(N-succinocarboxamide)-imidazole. ATP + 1-(5-Phospho-D-ribosyl)-5-amino-4-imidazolecarboxylate + L-Aspartate <=> ADP + Orthophosphate + 1-(5'-Phosphoribosyl)-5-amino-4-(N-succinocarboxamide)-imidazole (R04591, EC 6.3.2.6). Catalysed by phosphoribosylaminoimidazole-succinocarboxamide synthase: purC (SBG_2267).
Step 9: 1-(5'-Phosphoribosyl)-5-amino-4-(N-succinocarboxamide)-imidazole <=> 1-(5'-Phosphoribosyl)-5-amino-4-imidazolecarboxamide. 1-(5'-Phosphoribosyl)-5-amino-4-(N-succinocarboxamide)-imidazole <=> Fumarate + 1-(5'-Phosphoribosyl)-5-amino-4-imidazolecarboxamide (R04559, EC 4.3.2.2). Catalysed by adenylosuccinate lyase: purB (SBG_1068).
Step 10: 1-(5'-Phosphoribosyl)-5-amino-4-imidazolecarboxamide <=> 1-(5'-Phosphoribosyl)-5-formamido-4-imidazolecarboxamide. 10-Formyltetrahydrofolate + 1-(5'-Phosphoribosyl)-5-amino-4-imidazolecarboxamide <=> Tetrahydrofolate + 1-(5'-Phosphoribosyl)-5-formamido-4-imidazolecarboxamide (R04560, EC 2.1.2.3). Catalysed by phosphoribosylaminoimidazolecarboxamide formyltransferase / IMP cyclohydrolase: purH (SBG_3650).
Step 11: 1-(5'-Phosphoribosyl)-5-formamido-4-imidazolecarboxamide <=> IMP. IMP + H2O <=> 1-(5'-Phosphoribosyl)-5-formamido-4-imidazolecarboxamide (R01127, EC 3.5.4.10). Catalysed by phosphoribosylaminoimidazolecarboxamide formyltransferase / IMP cyclohydrolase: purH.

[Pentose phosphate pathway (Pentose phosphate cycle) (module M00004, complete in this genome)]
Step 1: beta-D-Glucose 6-phosphate <=> D-Glucono-1,5-lactone 6-phosphate. beta-D-Glucose 6-phosphate + NADP+ <=> D-Glucono-1,5-lactone 6-phosphate + NADPH + H+ (R02736, EC 1.1.1.363, 1.1.1.49). Catalysed by glucose-6-phosphate 1-dehydrogenase: zwf (SBG_1723). Alternatively: beta-D-Glucose 6-phosphate + NAD+ <=> D-Glucono-1,5-lactone 6-phosphate + NADH + H+ (R10907, EC 1.1.1.363). Catalysed by glucose-6-phosphate 1-dehydrogenase: zwf.
Step 2: D-Glucono-1,5-lactone 6-phosphate <=> 6-Phospho-D-gluconate. D-Glucono-1,5-lactone 6-phosphate + H2O <=> 6-Phospho-D-gluconate (R02035, EC 3.1.1.31). Catalysed by 6-phosphogluconolactonase: ybhE (SBG_0666).
Step 3: 6-Phospho-D-gluconate <=> D-Ribulose 5-phosphate. 6-Phospho-D-gluconate + NADP+ <=> D-Ribulose 5-phosphate + CO2 + NADPH + H+ (R01528, EC 1.1.1.44). Catalysed by 6-phosphogluconate dehydrogenase: gnd (SBG_1908). Alternatively: 6-Phospho-D-gluconate + NAD+ <=> D-Ribulose 5-phosphate + CO2 + NADH + H+ (R10221, EC 1.1.1.343). Catalysed by 6-phosphogluconate dehydrogenase: gnd.
Step 4: D-Ribulose 5-phosphate <=> D-Xylulose 5-phosphate (R01529, EC 5.1.3.1). Catalysed by ribulose-phosphate 3-epimerase: rpe (SBG_3090).
Step 5: From the product of step 3: D-Ribulose 5-phosphate <=> D-Ribose 5-phosphate. D-Ribose 5-phosphate <=> D-Ribulose 5-phosphate (R01056, EC 5.3.1.6). Catalysed by ribose 5-phosphate isomerase A: rpiA (SBG_2656).
Step 6: D-Ribose 5-phosphate + D-Xylulose 5-phosphate <=> Sedoheptulose 7-phosphate + D-Glyceraldehyde 3-phosphate. Sedoheptulose 7-phosphate + D-Glyceraldehyde 3-phosphate <=> D-Ribose 5-phosphate + D-Xylulose 5-phosphate (R01641, EC 2.2.1.1). Catalysed by transketolase: tktA2 (SBG_1868), SBG_2126, SBG_2127, tktB (SBG_2250), tktA (SBG_2686).
Step 7: Sedoheptulose 7-phosphate + D-Glyceraldehyde 3-phosphate <=> D-Erythrose 4-phosphate + D-Fructose 6-phosphate (R08575, EC 2.2.1.2). Catalysed by transaldolase: talB (SBG_0006), talA (SBG_2249).
Step 8: D-Erythrose 4-phosphate + D-Xylulose 5-phosphate <=> D-Fructose 6-phosphate + D-Glyceraldehyde 3-phosphate. D-Fructose 6-phosphate + D-Glyceraldehyde 3-phosphate <=> D-Erythrose 4-phosphate + D-Xylulose 5-phosphate (R01067, EC 2.2.1.1). Catalysed by transketolase: tktA2, SBG_2126, SBG_2127, tktB, tktA.
Step 9: D-Fructose 6-phosphate <=> alpha-D-Glucose 6-phosphate. alpha-D-Glucose 6-phosphate <=> D-Fructose 6-phosphate (R13199, EC 5.3.1.9). Catalysed by glucose-6-phosphate isomerase: pgi (SBG_3666).
Step 10: alpha-D-Glucose 6-phosphate <=> beta-D-Glucose 6-phosphate (R02739, EC 5.1.3.15, 5.3.1.9). Catalysed by glucose-6-phosphate 1-epimerase: SBG_1134; glucose-6-phosphate isomerase: pgi.

[Citrate cycle (TCA cycle, Krebs cycle) (module M00009, complete in this genome)]
Step 1: Acetyl-CoA + Oxaloacetate <=> Citrate. Citrate + CoA <=> Acetyl-CoA + H2O + Oxaloacetate (R00351, EC 2.3.3.1, 2.3.3.5). Catalysed by citrate synthase: gltA (SBG_0624); 2-methylcitrate synthase: prpC (SBG_0321).
Step 2: Citrate <=> Isocitrate. Citrate <=> cis-Aconitate + H2O (R01325, EC 4.2.1.3). Catalysed by aconitate hydratase 2 / 2-methylisocitrate dehydratase: acnB (SBG_0153); aconitate hydratase A / 2-methylisocitrate dehydratase: acnA (SBG_1575). Then: Isocitrate <=> cis-Aconitate + H2O (R01900, EC 4.2.1.3). Catalysed by aconitate hydratase 2 / 2-methylisocitrate dehydratase: acnB; aconitate hydratase A / 2-methylisocitrate dehydratase: acnA. Alternatively: Citrate <=> Isocitrate (R01324, EC 4.2.1.3). Catalysed by aconitate hydratase 2 / 2-methylisocitrate dehydratase: acnB; aconitate hydratase A / 2-methylisocitrate dehydratase: acnA.
Step 3: Isocitrate <=> 2-Oxoglutarate. Isocitrate + NADP+ <=> Oxalosuccinate + NADPH + H+ (R01899, EC 1.1.1.42). Catalysed by isocitrate dehydrogenase: icdA (SBG_1073). Then: Oxalosuccinate <=> 2-Oxoglutarate + CO2 (R00268, EC 1.1.1.42). Catalysed by isocitrate dehydrogenase: icdA. Alternatively: Isocitrate + NADP+ <=> 2-Oxoglutarate + CO2 + NADPH + H+ (R00267, EC 1.1.1.42). Catalysed by isocitrate dehydrogenase: icdA.
